NAD metabolism in Alistipes timonensis JC136
Subsystem of AGORA2 Alistipes timonensis JC136, a genome-scale metabolic model of Alistipes timonensis JC136, version 2.01. It holds 14 reactions and 10 genes.

1. L-aspartate oxidase, EC 1.4.3.16
   L-aspartate + Water + O2 -> Hydrogen peroxide + Ammonium + Oxaloacetate  (cytosol)
   Genes: nadB [BLU78_RS11360]
   MetaNetX MNXR81763

2. L-aspartate oxidase, EC 1.4.3.16
   L-aspartate + Fumarate -> proton + Iminoaspartate + Succinate  (cytosol)

3. quinolinate synthase, EC 4.1.99.-
   Dihydroxyacetone phosphate + Iminoaspartate -> 2 Water + hydrogenphosphate + quinolinate(2-)  (cytosol)
   Genes: nadA [BLU78_RS05880]
   MetaNetX MNXR84092

4. Nicotinate-Nucleotide Diphosphorylase (Carboxylating), EC 2.4.2.19
   2 proton + 5-Phospho-alpha-D-ribose 1-diphosphate + quinolinate(2-) -> Carbon dioxide + Nicotinate D-ribonucleotide + Diphosphate  (cytosol)
   Genes: nadC [BLU78_RS04050]
   Rhea 12736; KEGG R03348; MetaNetX MNXR101980

5. Nicotinate-Nucleotide Adenylyltransferase, EC 2.7.7.1, 2.7.7.18
   ATP + proton + Nicotinate D-ribonucleotide -> Deamino-NAD+ + Diphosphate  (cytosol)
   Genes: BLU78_RS01000
   Rhea 22863; KEGG R03005; MetaNetX MNXR101978

6. NAD synthase (nh3), EC 6.3.1.5, 6.3.5.1
   ATP + Deamino-NAD+ + Ammonium -> AMP + proton + Nicotinamide adenine dinucleotide + Diphosphate  (cytosol)
   Genes: BLU78_RS11990 or BLU78_RS04425
   Rhea 21191; KEGG R00189; MetaNetX MNXR101897

7. NAD Synthase (Glutamine-Hydrolysing), EC 6.3.5.1
   ATP + Deamino-NAD+ + L-glutamine + Water -> AMP + L-glutamate + proton + Nicotinamide adenine dinucleotide + Diphosphate  (cytosol)
   Genes: BLU78_RS11990 or BLU78_RS04425
   Rhea 24387; KEGG R00257; MetaNetX MNXR97678

8. Nicotinate-nucleotide dimethylbenzimidazole phosphoribosyltransferase, EC 2.4.2.21
   5,6-Dimethylbenzimidazole + Nicotinate D-ribonucleotide -> N1-(5-Phospho-alpha-D-ribosyl)-5,6-dimethylbenzimidazole + proton + Nicotinate  (cytosol)
   MetaNetX MNXR3837

9. nucleotide phosphatase, EC 2.4.2.1
   proton + Nicotinate + alpha-D-Ribose 1-phosphate <-> Nicotinate D-ribonucleoside + hydrogenphosphate  (cytosol)
   Genes: BLU78_RS01850 or BLU78_RS03410
   MetaNetX MNXR3856

10. Nicotinate D-Ribonucleotide Phosphohydrolase, EC 3.1.3.-, 3.1.3.5
   Water + Nicotinate D-ribonucleotide -> Nicotinate D-ribonucleoside + hydrogenphosphate  (cytosol)
   Genes: BLU78_RS10415
   Rhea 30938; KEGG R03346; MetaNetX MNXR102027

11. L-aspartate oxidase, EC 1.4.3.16
   L-aspartate + O2 -> Hydrogen peroxide + proton + Iminoaspartate  (cytosol)
   Genes: nadB [BLU78_RS11360]
   MetaNetX MNXR81767

12. NAD Kinase, EC 2.7.1.23
   ATP + Nicotinamide adenine dinucleotide -> ADP + proton + Nicotinamide adenine dinucleotide phosphate  (cytosol)
   Genes: BLU78_RS09410
   Rhea 18632; KEGG R00104; MetaNetX MNXR101882

13. NAD kinase (dTTP), EC 2.7.1.23
   dTTP + Nicotinamide adenine dinucleotide -> dTDP + proton + Nicotinamide adenine dinucleotide phosphate  (cytosol)
   Genes: BLU78_RS09410
   MetaNetX MNXR94325

14. Purine-Nucleoside Phosphorylase, EC 2.4.2.-, 2.4.2.1
   hydrogenphosphate + N-Ribosylnicotinamide <-> proton + Nicotinamide + alpha-D-Ribose 1-phosphate  (cytosol)
   Genes: BLU78_RS03410 or BLU78_RS01850
   KEGG R02294; MetaNetX MNXR103048

Genes: nadB, BLU78_RS09410, BLU78_RS11990, BLU78_RS04425, BLU78_RS01000, nadC, BLU78_RS01850, BLU78_RS03410, BLU78_RS10415, nadA